Cardiolipin Biosynthesis CL(8:0/15:0/24:0/25:0) (SMP0231794)

Organism: Homo sapiens
Category: Metabolite Pathway / Metabolic

Summary
Cardiolipin (CL) is an important component of the inner mitochondrial membrane where it constitutes about 20% of the total lipid composition. It is essential for the optimal function of numerous enzymes that are involved in mitochondrial energy metabolism (Wikipedia). Cardiolipin biosynthesis occurs mainly in the mitochondria, but there also exists an alternative synthesis route for CDP-diacylglycerol that takes place in the endoplasmic reticulum. This second route may supplement this pathway. All membrane-localized enzymes are coloured dark green in the image. First, dihydroxyacetone phosphate (or glycerone phosphate) from glycolysis is used by the cytosolic enzyme glycerol-3-phosphate dehydrogenase [NAD(+)] to synthesize sn-glycerol 3-phosphate. Second, the mitochondrial outer membrane enzyme glycerol-3-phosphate acyltransferase esterifies an acyl-group to the sn-1 position of sn-glycerol 3-phosphate to form 1-acyl-sn-glycerol 3-phosphate (lysophosphatidic acid or LPA). Third, the enzyme 1-acyl-sn-glycerol-3-phosphate acyltransferase converts LPA into phosphatidic acid (PA or 1,2-diacyl-sn-glycerol 3-phosphate) by esterifying an acyl-group to the sn-2 position of the glycerol backbone. PA is then transferred to the inner mitochondrial membrane to continue cardiolipin synthesis. Fourth, magnesium-dependent phosphatidate cytidylyltransferase catalyzes the conversion of PA into CDP-diacylglycerol. Fifth, CDP-diacylglycerol--glycerol-3-phosphate 3-phosphatidyltransferase synthesizes phosphatidylglycerophosphate (PGP). Sixth, phosphatidylglycerophosphatase and protein-tyrosine phosphatase dephosphorylates PGP to form phosphatidylglycerol (PG). Last, cardiolipin synthase catalyzes the synthesis of cardiolipin by transferring a phosphatidyl group from a second CDP-diacylglycerol to PG. It requires a divalent metal cation cofactor.

Reactions among these elements
1. Dihydroxyacetone phosphate + NADH => Glycerol 3-phosphate + NAD; enzyme: Glycerol-3-phosphate dehydrogenase [NAD(+)], cytoplasmic (GPD1)
2. Octanoyl-CoA + Glycerol 3-phosphate => Coenzyme A + LysoPA(8:0/0:0); enzyme: Glycerol-3-phosphate acyltransferase (GPAM)
3. LysoPA(8:0/0:0) + Pentadecanoyl-CoA => Coenzyme A + PA(8:0/15:0); enzyme: 1-Acyl-sn-glycerol-3-phosphate acyltransferase epsilon

Proteins
Glycerol-3-phosphate dehydrogenase [NAD(+)], cytoplasmic (GPD1, P21695); 1-Acyl-sn-glycerol-3-phosphate acyltransferase epsilon (AGPAT5, Q9NUQ2); Phosphatidate cytidylyltransferase 2 (CDS2, O95674); CDP-diacylglycerol--glycerol-3-phosphate 3-phosphatidyltransferase, mitochondrial (PGS1, Q32NB8); Phosphatidylglycerophosphatase and protein-tyrosine phosphatase 1 (PTPMT1, Q8WUK0); Cardiolipin synthase (CRLS1, Q9UJA2); Glycerol-3-phosphate acyltransferase

Genes in the diagram
GPAM

Metabolites
Coenzyme A; Cytidine monophosphate; Cytidine triphosphate; Dihydroxyacetone phosphate; Glycerol 3-phosphate; Hydrogen Ion; LysoPA(8:0/0:0); NAD; NADH; Octanoyl-CoA; PA(8:0/15:0); Pentadecanoyl-CoA; PG(16:0/16:0); Phosphate; Pyrophosphate; Water

References
PMID 16678169, PMID 21173190, PMID 22409430, PMID 18238778, PMID 16460752, PMID 24549054, PMID 7772607, PMID 14702039, PMID 17974005